Nucleotide Salvage Pathway in an organism or community that the file does not name
Subsystem of 397_or_mb1_mdr_rdr_dp_mb2_lib_bz_fix (JorgeAEP/JorgeEspejel_MasterThesis), a genome-scale metabolic model of an organism or community that the file does not name. It holds 96 reactions and 107 genes.
The model file names no subsystems; reactions are grouped by the subsystem or pathway that their identifiers have in BiGG, VMH, KEGG or MetaCyc, so a group may be only a fragment of its pathway.

1. Adenylate kinase, EC 2.7.4.3
   AMP + ATP <-> 2 ADP  (cytosol)
   Genes: NHOLFE_05838

2. Adentylate kinase (GTP), EC 2.7.4.10, 2.7.4.4
   AMP + GTP <-> ADP + GDP  (cytosol)
   Genes: NHOLFE_05838

3. Adenylate cyclase, EC 4.6.1.1
   ATP -> CAMP + Diphosphate  (cytosol)
   Genes: NHOLFE_00320 or NHOLFE_00996 or NHOLFE_03380

4. 3',5'-cyclic-nucleotide phosphodiesterase, EC 3.1.4.17, 3.1.4.53
   CAMP + H2O -> AMP + H+  (cytosol)
   Genes: NHOLFE_00205 or NHOLFE_03924 or NHOLFE_04343

5. ADPribose diphosphatase, EC 3.6.1.13
   ADPribose + H2O -> AMP + 2 H+ + Alpha-D-Ribose 5-phosphate  (cytosol)
   Genes: NHOLFE_00156 or NHOLFE_00207 or NHOLFE_00440 or NHOLFE_04650 or NHOLFE_04918

6. AMP nucleosidase, EC 3.2.2.4
   AMP + H2O -> Adenine + Alpha-D-Ribose 5-phosphate  (cytosol)
   Genes: NHOLFE_01550

7. Adenine deaminase, EC 3.5.4.2
   Adenine + H2O + H+ -> Hypoxanthine + Ammonium  (cytosol)
   Genes: NHOLFE_00028

8. Hypoxanthine dehydrogenase, EC 1.17.1.4
   H2O + Hypoxanthine + NAD+ -> H+ + NADH + Xanthine  (cytosol)
   Genes: NHOLFE_03967 or NHOLFE_04389 or NHOLFE_04391 or (NHOLFE_04389 and NHOLFE_04390) or (NHOLFE_04389 and NHOLFE_04391) or (NHOLFE_05060 and NHOLFE_05061)

9. Xanthine dehydrogenase, EC 1.17.1.4
   H2O + NAD+ + Xanthine -> H+ + NADH + Urate  (cytosol)
   Genes: NHOLFE_03967 or NHOLFE_04391 or (NHOLFE_04389 and NHOLFE_04390) or (NHOLFE_04389 and NHOLFE_04391) or (NHOLFE_05060 and NHOLFE_05061)

10. Xanthine phosphoribosyltransferase, EC 2.4.2.22, 2.4.2.8
   5-Phospho-alpha-D-ribose 1-diphosphate + Xanthine -> Diphosphate + Xanthosine 5'-phosphate  (cytosol)
   Genes: NHOLFE_00963 or NHOLFE_01833 or NHOLFE_02804

11. 5'-nucleotidase (XMP), EC 3.1.3.5
   H2O + Xanthosine 5'-phosphate -> Phosphate + Xanthosine  (cytosol)
   Genes: NHOLFE_05780

12. Xanthosine hydrolase, EC 3.2.2.1
   H2O + Xanthosine -> D-Ribose + Xanthine  (cytosol)
   Genes: NHOLFE_04900

13. Hypoxanthine phosphoribosyltransferase (Hypoxanthine), EC 2.4.2.8
   Hypoxanthine + 5-Phospho-alpha-D-ribose 1-diphosphate -> IMP + Diphosphate  (cytosol)
   Genes: NHOLFE_01833

14. 5'-nucleotidase (IMP), EC 3.1.3.5, 3.1.3.99
   H2O + IMP -> Inosine + Phosphate  (cytosol)
   Genes: NHOLFE_00441 or NHOLFE_05780

15. Inosine hydrolase, EC 3.2.2.1, 3.2.2.2, 3.2.2.8
   H2O + Inosine -> Hypoxanthine + D-Ribose  (cytosol)
   Genes: NHOLFE_04900

16. Purine-nucleoside phosphorylase (Inosine), EC 2.4.2.1, 2.4.2.15
   Inosine + Phosphate <-> Hypoxanthine + Alpha-D-Ribose 1-phosphate  (cytosol)
   Genes: NHOLFE_00019

17. Purine-nucleoside phosphorylase (Adenosine), EC 2.4.2.1
   Adenosine + Phosphate <-> Adenine + Alpha-D-Ribose 1-phosphate  (cytosol)
   Genes: NHOLFE_00019 or NHOLFE_01087

18. Adenine phosphoribosyltransferase, EC 2.4.2.7, 2.4.2.8
   Adenine + 5-Phospho-alpha-D-ribose 1-diphosphate -> AMP + Diphosphate  (cytosol)
   Genes: NHOLFE_05040

19. Purine-nucleoside phosphorylase (Deoxyadenosine), EC 2.4.2.1
   Deoxyadenosine + Phosphate <-> 2-Deoxy-D-ribose 1-phosphate + Adenine  (cytosol)
   Genes: NHOLFE_00019

20. Purine-nucleoside phosphorylase (Deoxyguanosine), EC 2.4.2.1, 2.4.2.4
   Deoxyguanosine + Phosphate <-> 2-Deoxy-D-ribose 1-phosphate + Guanine  (cytosol)
   Genes: NHOLFE_00019

21. Guanine deaminase, EC 3.5.4.3
   Guanine + H2O + H+ -> Ammonium + Xanthine  (cytosol)
   Genes: NHOLFE_00518 or NHOLFE_05063

22. Guanine phosphoribosyltransferase, EC 2.4.2.22, 2.4.2.7, 2.4.2.8
   Guanine + 5-Phospho-alpha-D-ribose 1-diphosphate -> GMP + Diphosphate  (cytosol)
   Genes: NHOLFE_01833

23. Guanylate kinase (GMP:ATP), EC 2.7.4.8
   ATP + GMP <-> ADP + GDP  (cytosol)
   Genes: NHOLFE_00934

24. 5'-nucleotidase (GMP), EC 3.1.3.5
   GMP + H2O -> Guanosine + Phosphate  (cytosol)
   Genes: NHOLFE_00441 or NHOLFE_05780

25. Purine-nucleoside phosphorylase (Guanosine), EC 2.4.2.1, 2.4.2.15
   Guanosine + Phosphate <-> Guanine + Alpha-D-Ribose 1-phosphate  (cytosol)
   Genes: NHOLFE_00019

26. Ap4A synthetase, EC 2.7.7
   2 ATP + H+ -> P1,P4-Bis(5'-adenosyl) tetraphosphate + Diphosphate  (cytosol)
   Genes: NHOLFE_04102 or NHOLFE_05848

27. Ap4A hydrolase, EC 3.6.1.41
   P1,P4-Bis(5'-adenosyl) tetraphosphate + H2O -> 2 ADP + 2 H+  (cytosol)
   Genes: NHOLFE_01337 or NHOLFE_01951

28. ATP amine hydrolysis (spontaneous), EC 3.5.4.17, 3.5.4.18
   ATP + H2O + H+ -> ITP + Ammonium  (cytosol)
   Genes: none (spontaneous)

29. Adentylate kinase (ITP)
   AMP + ITP <-> ADP + IDP  (cytosol)
   Genes: NHOLFE_05838

30. Nucleoside-triphosphatase (ITP), EC 3.6.1.5
   H2O + ITP -> H+ + IDP + Phosphate  (cytosol)
   Genes: NHOLFE_00188

31. Nucleoside triphosphate pyrophosphorylase (itp), EC 3.6.1.-, 3.6.1.8, 3.6.1.9
   H2O + ITP -> H+ + IMP + Diphosphate  (cytosol)
   Genes: NHOLFE_01151

32. Cytosine deaminase, EC 3.5.4.1
   Cytosine + H2O + H+ -> Ammonium + Uracil  (cytosol)
   Genes: NHOLFE_02022 or NHOLFE_02983

33. Uracil phosphoribosyltransferase, EC 2.4.2.9
   5-Phospho-alpha-D-ribose 1-diphosphate + Uracil -> Diphosphate + UMP  (cytosol)
   Genes: NHOLFE_01164 or NHOLFE_01832

34. 5'-nucleotidase (UMP), EC 3.1.3.5
   H2O + UMP -> Phosphate + Uridine  (cytosol)
   Genes: NHOLFE_05780

35. UMP kinase, EC 2.7.4.14, 2.7.4.22, 2.7.4.4
   ATP + UMP <-> ADP + UDP  (cytosol)
   Genes: NHOLFE_02566 or NHOLFE_05807

36. Cytidylate kinase (CMP), EC 2.7.4.14, 2.7.4.25
   ATP + CMP <-> ADP + CDP  (cytosol)
   Genes: NHOLFE_02566

37. CDP phosphohydrolase, EC 3.6.1.5, 3.6.1.6
   CDP + H2O -> CMP + H+ + Phosphate  (cytosol)
   Genes: NHOLFE_00378

38. Nucleoside-diphosphate kinase (ATP:CDP), EC 2.7.4.6
   ATP + CDP <-> ADP + CTP  (cytosol)
   Genes: NHOLFE_01990 or NHOLFE_05838

39. Nucleoside-triphosphatase (CTP), EC 3.6.1.15, 3.6.1.5
   CTP + H2O -> CDP + H+ + Phosphate  (cytosol)
   Genes: NHOLFE_00188 or NHOLFE_00936

40. Ribonucleoside-diphosphate reductase (CDP), EC 1.17.4.1
   CDP + Reduced thioredoxin -> DCDP + H2O + Oxidized thioredoxin  (cytosol)
   Genes: NHOLFE_02418 or NHOLFE_02692 or (NHOLFE_00255 and NHOLFE_02351 and NHOLFE_02400) or (NHOLFE_01027 and NHOLFE_02351 and NHOLFE_02400) or (NHOLFE_01452 and NHOLFE_02351 and NHOLFE_02400)

41. Cytidylate kinase (dCMP), EC 2.7.4.13, 2.7.4.14, 2.7.4.25
   ATP + DCMP <-> ADP + DCDP  (cytosol)
   Genes: NHOLFE_02566

42. Nucleoside-diphosphate kinase (ATP:dCDP), EC 2.7.4.6
   ATP + DCDP <-> ADP + DCTP  (cytosol)
   Genes: NHOLFE_01990 or NHOLFE_05838

43. DCTP deaminase, EC 3.5.4.13
   DCTP + H2O + H+ -> DUTP + Ammonium  (cytosol)
   Genes: NHOLFE_05703

44. DUTP diphosphatase, EC 3.6.1.-, 3.6.1.23, 3.6.1.9
   DUTP + H2O -> DUMP + H+ + Diphosphate  (cytosol)
   Genes: NHOLFE_00942

45. 5'-nucleotidase (dUMP), EC 3.1.3.5, 3.1.3.89
   DUMP + H2O -> Deoxyuridine + Phosphate  (cytosol)
   Genes: NHOLFE_05780

46. Thymidylate synthase, EC 2.1.1.45
   DUMP + 5,10-Methylenetetrahydrofolate -> 7,8-Dihydrofolate + DTMP  (cytosol)
   Genes: NHOLFE_01105

47. DTMP kinase, EC 2.7.4.12, 2.7.4.13, 2.7.4.9
   ATP + DTMP <-> ADP + DTDP  (cytosol)
   Genes: NHOLFE_05185

48. Nucleoside-diphosphate kinase (ATP:dTDP), EC 2.7.4.6
   ATP + DTDP <-> ADP + DTTP  (cytosol)
   Genes: NHOLFE_01990 or NHOLFE_05838

49. Nucleoside triphosphate pyrophosphorylase (dttp), EC 3.6.1.19, 3.6.1.9
   DTTP + H2O -> DTMP + H+ + Diphosphate  (cytosol)
   Genes: NHOLFE_02428 or NHOLFE_04567 or NHOLFE_06069

50. 5'-nucleotidase (dTMP), EC 3.1.3.35, 3.1.3.5, 3.1.3.89
   DTMP + H2O -> Phosphate + Thymidine  (cytosol)
   Genes: NHOLFE_05780

51. Thymidine kinase (ATP:thymidine), EC 2.7.1.145, 2.7.1.21
   ATP + Thymidine -> ADP + DTMP + H+  (cytosol)

52. Uridylate kinase (dUMP), EC 2.7.4.13, 2.7.4.4, 2.7.4.9
   ATP + DUMP <-> ADP + DUDP  (cytosol)
   Genes: NHOLFE_05807

53. Nucleoside-diphosphate kinase (ATP:dUDP), EC 2.7.4.6
   ATP + DUDP <-> ADP + DUTP  (cytosol)
   Genes: NHOLFE_01990 or NHOLFE_05838

54. Nucleoside triphosphate pyrophosphorylase (dctp), EC 3.6.1.12, 3.6.1.65, 3.6.1.9
   DCTP + H2O -> DCMP + H+ + Diphosphate  (cytosol)
   Genes: NHOLFE_00156 or NHOLFE_02052 or NHOLFE_02428 or NHOLFE_04567 or NHOLFE_04918

55. 5'-nucleotidase (dCMP), EC 3.1.3.5, 3.1.3.89
   DCMP + H2O -> Deoxycytidine + Phosphate  (cytosol)
   Genes: NHOLFE_05780

56. Ribonucleoside-diphosphate reductase (CDP) (glutaredoxin)
   CDP + Glutaredoxin (reduced) -> DCDP + Glutaredoxin (oxidized) + H2O  (cytosol)
   Genes: NHOLFE_02089

57. Nucleoside triphosphate pyrophosphorylase (ctp), EC 3.6.1.65, 3.6.1.8, 3.6.1.9
   CTP + H2O -> CMP + H+ + Diphosphate  (cytosol)
   Genes: NHOLFE_00156 or NHOLFE_02052 or NHOLFE_02428 or NHOLFE_04918

58. Diguanylate cyclase
   2 GTP -> 2 Diphosphate + Cyclic diguanosine monophosphate  (cytosol)
   Genes: NHOLFE_00014 or NHOLFE_00074 or NHOLFE_00550 or NHOLFE_00844 or NHOLFE_01302 or NHOLFE_01616 or NHOLFE_02151 or NHOLFE_02259 or NHOLFE_02341 or NHOLFE_02647 or NHOLFE_03148 or NHOLFE_03253 or NHOLFE_03317 or NHOLFE_04943 or NHOLFE_04970 or NHOLFE_05362 or NHOLFE_05567

59. GTP amine hydrolysis (spontaneous)
   GTP + H2O + H+ -> Ammonium + XTP  (cytosol)
   Genes: none (spontaneous)

60. Nucleoside triphosphate pyrophosphorylase (xtp), EC 3.6.1.-, 3.6.1.66
   H2O + XTP -> H+ + Diphosphate + Xanthosine 5'-phosphate  (cytosol)
   Genes: NHOLFE_01151

61. Guanylate cyclase, EC 4.6.1.1, 4.6.1.2
   GTP -> 3',5'-Cyclic GMP + Diphosphate  (cytosol)
   Genes: NHOLFE_00620 or NHOLFE_00672 or NHOLFE_00913 or NHOLFE_04181 or NHOLFE_05567 or NHOLFE_05850 or NHOLFE_06218

62. 3',5'-cyclic-nucleotide phosphodiesterase, EC 3.1.4.17, 3.1.4.35
   3',5'-Cyclic GMP + H2O -> GMP + H+  (cytosol)
   Genes: NHOLFE_02123 or NHOLFE_02553 or NHOLFE_03593 or NHOLFE_04343 or NHOLFE_05659

63. Linear diguanylate phosphodiesterase
   5-Phosphoguanylyl(3->5)guanosine + H2O -> 2 GMP + H+  (cytosol)
   Genes: NHOLFE_03797

64. Nucleoside diphosphatase  GDP, EC 3.6.1.42, 3.6.1.5, 3.6.1.6
   GDP + H2O -> GMP + H+ + Phosphate  (cytosol)
   Genes: NHOLFE_00378 or NHOLFE_03115

65. Nucleoside diphosphatase  UDP, EC 3.1.3.2, 3.6.1.5, 3.6.1.6, 3.6.1.9
   H2O + UDP -> H+ + Phosphate + UMP  (cytosol)
   Genes: NHOLFE_00378

66. Nucleoside-diphosphate kinase (ATP:GDP), EC 2.7.4.6
   ATP + GDP <-> ADP + GTP  (cytosol)
   Genes: NHOLFE_01990 or NHOLFE_05838

67. Nucleoside-diphosphate kinase (ATP:UDP), EC 2.7.4.6
   ATP + UDP <-> ADP + UTP  (cytosol)
   Genes: NHOLFE_01990 or NHOLFE_05838

68. Nucleoside triphosphate pyrophosphorylase (utp), EC 3.6.1.8, 3.6.1.9
   H2O + UTP -> H+ + Diphosphate + UMP  (cytosol)
   Genes: NHOLFE_02428 or NHOLFE_06069

69. Nicotinate-nucleotide adenylyltransferase, EC 2.7.7.1, 2.7.7.18
   ATP + H+ + Nicotinate D-ribonucleotide <-> Deamino-NAD+ + Diphosphate  (cytosol)
   Genes: NHOLFE_01518 or NHOLFE_04648

70. 5'-nucleotidase (CMP), EC 3.1.3.5, 3.1.3.91
   CMP + H2O -> Cytidine + Phosphate  (cytosol)
   Genes: NHOLFE_05780

71. 5'-nucleotidase (AMP), EC 3.1.3.5
   AMP + H2O -> Adenosine + Phosphate  (cytosol)
   Genes: NHOLFE_00441 or NHOLFE_02617 or NHOLFE_05780

72. Adenosine deaminase, EC 3.5.4.4
   Adenosine + H2O + H+ -> Inosine + Ammonium  (cytosol)
   Genes: NHOLFE_00028 or NHOLFE_02022

73. Adenosine kinase, EC 2.7.1.20, 2.7.1.74
   Adenosine + ATP -> ADP + AMP + H+  (cytosol)
   Genes: NHOLFE_05838

74. Nucleoside-triphosphatase (GTP), EC 3.6.1.15, 3.6.1.5, 3.6.5.1, 3.6.5.2, 3.6.5.3, 3.6.5.4, 3.6.5.5, 3.6.5.6
   GTP + H2O -> GDP + H+ + Phosphate  (cytosol)
   Genes: NHOLFE_00178 or NHOLFE_00188 or NHOLFE_00834 or NHOLFE_01400 or NHOLFE_01611 or NHOLFE_01635 or NHOLFE_03236 or NHOLFE_06134 or (NHOLFE_01386 and NHOLFE_01400 and NHOLFE_03912)

75. Nucleoside triphosphate pyrophosphorylase (gtp), EC 3.6.1.-, 3.6.1.8, 3.6.1.9
   GTP + H2O -> GMP + H+ + Diphosphate  (cytosol)
   Genes: NHOLFE_02176 or NHOLFE_02428

76. Nucleoside triphosphate pyrophosphorylase (atp), EC 3.6.1.8, 3.6.1.9
   ATP + H2O -> AMP + H+ + Diphosphate  (cytosol)
   Genes: NHOLFE_02428 or NHOLFE_04714

77. Nucleoside triphosphate tripolyhydrolase
   GTP + H2O -> Guanosine + Inorganic triphosphate  (cytosol)
   Genes: NHOLFE_02652

78. Ribonucleoside-diphosphate reductase (ADP), EC 1.17.4.1
   ADP + Reduced thioredoxin -> DADP + H2O + Oxidized thioredoxin  (cytosol)
   Genes: NHOLFE_02418 or NHOLFE_02692 or (NHOLFE_00255 and NHOLFE_02351 and NHOLFE_02400) or (NHOLFE_01027 and NHOLFE_02351 and NHOLFE_02400) or (NHOLFE_01452 and NHOLFE_02351 and NHOLFE_02400)

79. Deoxyadenylate kinase, EC 2.7.4.11, 2.7.4.13, 2.7.4.3
   ATP + DAMP <-> ADP + DADP  (cytosol)
   Genes: NHOLFE_05838

80. Nucleoside-diphosphate kinase (ATP:dADP), EC 2.7.4.6
   ATP + DADP <-> ADP + DATP  (cytosol)
   Genes: NHOLFE_01990 or NHOLFE_05838

81. DATP amine hydrolysis (spontaneous)
   DATP + H2O + H+ -> DITP(4-) + Ammonium  (cytosol)
   Genes: none (spontaneous)

82. Nucleoside triphosphate pyrophosphorylase (ditp), EC 3.6.1.-, 3.6.1.66
   DITP(4-) + H2O -> DIMP C10H12N4O7P + H+ + Diphosphate  (cytosol)
   Genes: NHOLFE_01151

83. 5'-nucleotidase (dIMP)
   DIMP C10H12N4O7P + H2O -> Deoxyinosine + Phosphate  (cytosol)
   Genes: NHOLFE_00441 or NHOLFE_05780

84. Nucleoside triphosphate pyrophosphorylase (datp), EC 3.6.1.19, 3.6.1.9
   DATP + H2O -> DAMP + H+ + Diphosphate  (cytosol)
   Genes: NHOLFE_00156 or NHOLFE_02428 or NHOLFE_04567

85. 5'-nucleotidase (dAMP), EC 3.1.3.5, 3.1.3.89
   DAMP + H2O -> Deoxyadenosine + Phosphate  (cytosol)
   Genes: NHOLFE_05780

86. Deoxyadenosine deaminase, EC 3.5.4.4
   Deoxyadenosine + H2O + H+ -> Deoxyinosine + Ammonium  (cytosol)
   Genes: NHOLFE_00028

87. Ribonucleoside-diphosphate reductase (ADP) (glutaredoxin)
   ADP + Glutaredoxin (reduced) -> DADP + Glutaredoxin (oxidized) + H2O  (cytosol)
   Genes: NHOLFE_02089

88. Ribonucleoside-diphosphate reductase (GDP), EC 1.17.4.1
   GDP + Reduced thioredoxin -> DGDP + H2O + Oxidized thioredoxin  (cytosol)
   Genes: NHOLFE_02418 or NHOLFE_02692 or (NHOLFE_00255 and NHOLFE_02351 and NHOLFE_02400) or (NHOLFE_01027 and NHOLFE_02351 and NHOLFE_02400) or (NHOLFE_01452 and NHOLFE_02351 and NHOLFE_02400)

89. Deoxyguanylate kinase (dGMP:ATP), EC 2.7.4.12, 2.7.4.13, 2.7.4.8
   ATP + DGMP <-> ADP + DGDP  (cytosol)
   Genes: NHOLFE_00934

90. Nucleoside-diphosphate kinase (ATP:dGDP), EC 2.7.4.6
   ATP + DGDP <-> ADP + DGTP  (cytosol)
   Genes: NHOLFE_01990 or NHOLFE_05838

91. Nucleoside triphosphate pyrophosphorylase (dgtp), EC 3.6.1.-, 3.6.1.19, 3.6.1.9
   DGTP + H2O -> DGMP + H+ + Diphosphate  (cytosol)
   Genes: NHOLFE_02176 or NHOLFE_02428

92. 5'-nucleotidase (dGMP), EC 3.1.3.5, 3.1.3.89
   DGMP + H2O -> Deoxyguanosine + Phosphate  (cytosol)
   Genes: NHOLFE_00441 or NHOLFE_05780

93. Nucleoside triphosphate tripolyhydrolase, EC 3.1.5.1
   DGTP + H2O -> Deoxyguanosine + Inorganic triphosphate  (cytosol)
   Genes: NHOLFE_02652

94. Ribonucleoside-diphosphate reductase (GDP) (glutaredoxin)
   GDP + Glutaredoxin (reduced) -> DGDP + Glutaredoxin (oxidized) + H2O  (cytosol)
   Genes: NHOLFE_02089

95. Ribonucleoside-diphosphate reductase (UDP), EC 1.17.4.1
   Reduced thioredoxin + UDP -> DUDP + H2O + Oxidized thioredoxin  (cytosol)
   Genes: NHOLFE_02418 or NHOLFE_02692 or (NHOLFE_00255 and NHOLFE_02351 and NHOLFE_02400) or (NHOLFE_01027 and NHOLFE_02351 and NHOLFE_02400) or (NHOLFE_01452 and NHOLFE_02351 and NHOLFE_02400)

96. Ribonucleoside-diphosphate reductase (UDP) (glutaredoxin)
   Glutaredoxin (reduced) + UDP -> DUDP + Glutaredoxin (oxidized) + H2O  (cytosol)
   Genes: NHOLFE_02089